Glycerophospholipid metabolism in Saccharomyces cerevisiae S288C (part 1 of 2)
Subsystem of Model Exported from COBRA Toolbox (hongzhonglu/yeast_GEM_multi_omics_analysis), a genome-scale metabolic model of Saccharomyces cerevisiae S288C. It holds 220 reactions and 25 genes.

reaction | equation | compartment | EC | gene rule | PMID
r_0274: choline phosphate cytididyltransferase | choline phosphate + CTP + H+ -> CDP-choline + diphosphate | cytoplasm | - | PCT1 | -
r_0490: glycerol-3-phosphate dehydrogenase (fad) | FAD + glycerol 3-phosphate + H+ -> dihydroxyacetone phosphate + FADH2 | cytoplasm | - | GUT2 | -
r_0491: glycerol-3-phosphate dehydrogenase (NAD) | dihydroxyacetone phosphate + H+ + NADH -> glycerol 3-phosphate + NAD | cytoplasm | - | GPD1 or GPD2 | -
r_2324: acyl dhap reductase (16:0), ER membrane | H+ + NADPH + acylglycerone phosphate (16:0) -> NADP(+) + 1-acyl-sn-glycerol 3-phosphate (16:0) | cytoplasm | - | AYR1 | -
r_2325: acyl dhap reductase (16:1), ER membrane | H+ + NADPH + acylglycerone phosphate (16:1) -> NADP(+) + 1-acyl-sn-glycerol 3-phosphate (16:1) | cytoplasm | - | AYR1 | -
r_2326: acyl dhap reductase (18:0), ER membrane | H+ + NADPH + acylglycerone phosphate (18:0) -> NADP(+) + 1-acyl-sn-glycerol 3-phosphate (18:0) | cytoplasm | - | AYR1 | -
r_2327: acyl dhap reductase (18:1), ER membrane | H+ + NADPH + acylglycerone phosphate (18:1) -> NADP(+) + 1-acyl-sn-glycerol 3-phosphate (18:1) | cytoplasm | - | AYR1 | -
r_2328: acyl dhap reductase (16:0), lipid particle | H+ + acylglycerone phosphate (16:0) + NADPH -> 1-acyl-sn-glycerol 3-phosphate (16:0) + NADP(+) | cytoplasm | - | AYR1 | -
r_2329: acyl dhap reductase (16:1), lipid particle | H+ + acylglycerone phosphate (16:1) + NADPH -> 1-acyl-sn-glycerol 3-phosphate (16:1) + NADP(+) | cytoplasm | - | AYR1 | -
r_2330: acyl dhap reductase (18:0), lipid particle | H+ + acylglycerone phosphate (18:0) + NADPH -> 1-acyl-sn-glycerol 3-phosphate (18:0) + NADP(+) | cytoplasm | - | AYR1 | -
r_2331: acyl dhap reductase (18:1), lipid particle | H+ + acylglycerone phosphate (18:1) + NADPH -> 1-acyl-sn-glycerol 3-phosphate (18:1) + NADP(+) | cytoplasm | - | AYR1 | -
r_2432: CDP-diacylglycerol synthase (1-16:0, 2-16:1), ER membrane | H+ + phosphatidate (1-16:0, 2-16:1) + CTP <-> diphosphate + CDP-diacylglycerol (1-16:0, 2-16:1) | cytoplasm | - | CDS1 | -
r_2446: PS synthase (1-16:0, 2-16:1), ER membrane | CDP-diacylglycerol (1-16:0, 2-16:1) + L-serine -> 2 H+ + CMP + phosphatidyl-L-serine (1-16:0, 2-16:1) | cytoplasm | - | CHO1 | -
r_2433: CDP-diacylglycerol synthase (1-16:1, 2-16:1), ER membrane | H+ + phosphatidate (1-16:1, 2-16:1) + CTP <-> diphosphate + CDP-diacylglycerol (1-16:1, 2-16:1) | cytoplasm | - | CDS1 | -
r_2447: PS synthase (1-16:1, 2-16:1), ER membrane | CDP-diacylglycerol (1-16:1, 2-16:1) + L-serine -> 2 H+ + CMP + phosphatidyl-L-serine (1-16:1, 2-16:1) | cytoplasm | - | CHO1 | -
r_2434: CDP-diacylglycerol synthase (1-18:0, 2-16:1), ER membrane | H+ + phosphatidate (1-18:0, 2-16:1) + CTP <-> diphosphate + CDP-diacylglycerol (1-18:0, 2-16:1) | cytoplasm | - | CDS1 | -
r_2448: PS synthase (1-18:0, 2-16:1), ER membrane | CDP-diacylglycerol (1-18:0, 2-16:1) + L-serine -> 2 H+ + CMP + phosphatidyl-L-serine (1-18:0, 2-16:1) | cytoplasm | - | CHO1 | -
r_2435: CDP-diacylglycerol synthase (1-18:1, 2-16:1), ER membrane | H+ + phosphatidate (1-18:1, 2-16:1) + CTP <-> diphosphate + CDP-diacylglycerol (1-18:1, 2-16:1) | cytoplasm | - | CDS1 | -
r_2449: PS synthase (1-18:1, 2-16:1), ER membrane | CDP-diacylglycerol (1-18:1, 2-16:1) + L-serine -> 2 H+ + CMP + phosphatidyl-L-serine (1-18:1, 2-16:1) | cytoplasm | - | CHO1 | -
r_2436: CDP-diacylglycerol synthase (1-16:0, 2-18:1), ER membrane | H+ + phosphatidate (1-16:0, 2-18:1) + CTP <-> diphosphate + CDP-diacylglycerol (1-16:0, 2-18:1) | cytoplasm | - | CDS1 | -
r_2450: PS synthase (1-16:0, 2-18:1), ER membrane | CDP-diacylglycerol (1-16:0, 2-18:1) + L-serine -> 2 H+ + CMP + phosphatidyl-L-serine (1-16:0, 2-18:1) | cytoplasm | - | CHO1 | -
r_2437: CDP-diacylglycerol synthase (1-16:1, 2-18:1), ER membrane | H+ + phosphatidate (1-16:1, 2-18:1) + CTP <-> diphosphate + CDP-diacylglycerol (1-16:1, 2-18:1) | cytoplasm | - | CDS1 | -
r_2438: CDP-diacylglycerol synthase (1-18:0, 2-18:1), ER membrane | H+ + phosphatidate (1-18:0, 2-18:1) + CTP <-> diphosphate + CDP-diacylglycerol (1-18:0, 2-18:1) | cytoplasm | - | CDS1 | -
r_2439: CDP-diacylglycerol synthase (1-18:1, 2-18:1), ER membrane | H+ + phosphatidate (1-18:1, 2-18:1) + CTP <-> diphosphate + CDP-diacylglycerol (1-18:1, 2-18:1) | cytoplasm | - | CDS1 | -
r_2440: CDP-diacylglycerol synthase (1-16:0, 2-16:1), mitochondrial membrane | phosphatidate (1-16:0, 2-16:1) + CTP + H+ <-> diphosphate + CDP-diacylglycerol (1-16:0, 2-16:1) | cytoplasm | - | CDS1 | -
r_2536: phosphatidylglycerolphosphate synthase (1-16:0, 2-16:1), mitochondrial membrane | CDP-diacylglycerol (1-16:0, 2-16:1) + glycerol 3-phosphate -> CMP + 3-(3-sn-phosphatidyl)-sn-glycerol 1-phosphate (1-16:0, 2-16:1) | cytoplasm | - | PGS1 | -
r_2548: CL synthase (1-16:0, 2-16:1, 3-16:0, 4-16:1), mitochondrial membrane | CDP-diacylglycerol (1-16:0, 2-16:1) + phosphatidylglycerol (1-16:0, 2-16:1) -> 2 H+ + CMP + cardiolipin (1-16:0, 2-16:1, 3-16:0, 4-16:1) | cytoplasm | - | CRD1 | -
r_2584: CL (1-16:0, 2-16:1, 3-16:0, 4-16:1) phospholipase (1-position), mitochondrial membrane | H2O + cardiolipin (1-16:0, 2-16:1, 3-16:0, 4-16:1) -> H+ + monolysocardiolipin (2-16:1, 3-16:0, 4-16:1) + palmitate | cytoplasm | - | CLD1 | -
r_2625: MLCL (2-16:1, 3-16:0, 4-16:1):PC (1-16:1, 2-18:1) acyltransferase, mitochondrial membrane | monolysocardiolipin (2-16:1, 3-16:0, 4-16:1) + phosphatidylcholine (1-16:1, 2-18:1) <-> cardiolipin (1-18:1, 2-16:1, 3-16:0, 4-16:1) + 1-acylglycerophosphocholine (16:1) | cytoplasm | - | TAZ1 | -
r_2611: CL (1-18:1, 2-16:1, 3-16:0, 4-16:1) phospholipase (3-position), mitochondrial membrane | H2O + cardiolipin (1-18:1, 2-16:1, 3-16:0, 4-16:1) -> H+ + palmitate + monolysocardiolipin (1-18:1, 2-16:1, 4-16:1) | cytoplasm | - | CLD1 | -
r_2814: lysoPC acyltransferase (1-16:1, 2-16:1), mitochondrial membrane | 1-acylglycerophosphocholine (16:1) + palmitoleoyl-CoA(4-) -> phosphatidylcholine (1-16:1, 2-16:1) + coenzyme A | cytoplasm | - | - | -
r_2815: lysoPC acyltransferase (1-16:1, 2-18:1), mitochondrial membrane | 1-acylglycerophosphocholine (16:1) + oleoyl-CoA -> phosphatidylcholine (1-16:1, 2-18:1) + coenzyme A | cytoplasm | - | - | -
r_2602: CL (1-16:0, 2-16:1, 3-16:0, 4-16:1) phospholipase (3-position), mitochondrial membrane | H2O + cardiolipin (1-16:0, 2-16:1, 3-16:0, 4-16:1) -> H+ + palmitate + monolysocardiolipin (1-16:0, 2-16:1, 4-16:1) | cytoplasm | - | CLD1 | -
r_2549: CL synthase (1-16:0, 2-16:1, 3-16:1, 4-16:1), mitochondrial membrane | CDP-diacylglycerol (1-16:0, 2-16:1) + phosphatidylglycerol (1-16:1, 2-16:1) -> 2 H+ + CMP + cardiolipin (1-16:0, 2-16:1, 3-16:1, 4-16:1) | cytoplasm | - | CRD1 | -
r_2585: CL (1-16:0, 2-16:1, 3-16:1, 4-16:1) phospholipase (1-position), mitochondrial membrane | H2O + cardiolipin (1-16:0, 2-16:1, 3-16:1, 4-16:1) -> H+ + palmitate + monolysocardiolipin (2-16:1, 3-16:1, 4-16:1) | cytoplasm | - | CLD1 | -
r_2550: CL synthase (1-16:0, 2-16:1, 3-18:0, 4-16:1), mitochondrial membrane | CDP-diacylglycerol (1-16:0, 2-16:1) + phosphatidylglycerol (1-18:0, 2-16:1) -> 2 H+ + CMP + cardiolipin (1-16:0, 2-16:1, 3-18:0, 4-16:1) | cytoplasm | - | CRD1 | -
r_2586: CL (1-16:0, 2-16:1, 3-18:0, 4-16:1) phospholipase (1-position), mitochondrial membrane | H2O + cardiolipin (1-16:0, 2-16:1, 3-18:0, 4-16:1) -> H+ + palmitate + monolysocardiolipin (2-16:1, 3-18:0, 4-16:1) | cytoplasm | - | CLD1 | -
r_2640: MLCL (2-16:1, 3-18:0, 4-16:1):PC (1-16:0, 2-18:1) acyltransferase, mitochondrial membrane | monolysocardiolipin (2-16:1, 3-18:0, 4-16:1) + phosphatidylcholine (1-16:0, 2-18:1) <-> cardiolipin (1-18:1, 2-16:1, 3-18:0, 4-16:1) + 1-acylglycerophosphocholine (16:0) | cytoplasm | - | TAZ1 | -
r_2612: CL (1-18:1, 2-16:1, 3-18:0, 4-16:1) phospholipase (3-position), mitochondrial membrane | H2O + cardiolipin (1-18:1, 2-16:1, 3-18:0, 4-16:1) -> H+ + stearate + monolysocardiolipin (1-18:1, 2-16:1, 4-16:1) | cytoplasm | - | CLD1 | -
r_2800: MLCL (1-16:1, 2-18:1, 4-16:1):PC (1-16:0, 2-18:1) acyltransferase, mitochondrial membrane | monolysocardiolipin (1-16:1, 2-18:1, 4-16:1) + phosphatidylcholine (1-16:0, 2-18:1) <-> cardiolipin (1-16:1, 2-18:1, 3-18:1, 4-16:1) + 1-acylglycerophosphocholine (16:0) | cytoplasm | - | TAZ1 | -
r_2695: MLCL (2-18:1, 3-18:1, 4-16:1):PC (1-18:1, 2-16:1) acyltransferase, mitochondrial membrane | monolysocardiolipin (2-18:1, 3-18:1, 4-16:1) + phosphatidylcholine (1-18:1, 2-16:1) <-> cardiolipin (1-16:1, 2-18:1, 3-18:1, 4-16:1) + 1-acylglycerophosphocholine (18:1) | cytoplasm | - | TAZ1 | -
r_2647: MLCL (2-16:1, 3-18:1, 4-16:1):PC (1-18:1, 2-16:1) acyltransferase, mitochondrial membrane | monolysocardiolipin (2-16:1, 3-18:1, 4-16:1) + phosphatidylcholine (1-18:1, 2-16:1) <-> cardiolipin (1-16:1, 2-16:1, 3-18:1, 4-16:1) + 1-acylglycerophosphocholine (18:1) | cytoplasm | - | TAZ1 | -
r_2739: MLCL (1-16:1, 2-16:1, 4-16:1):PC (1-18:1, 2-18:1) acyltransferase, mitochondrial membrane | monolysocardiolipin (1-16:1, 2-16:1, 4-16:1) + phosphatidylcholine (1-18:1, 2-18:1) <-> cardiolipin (1-16:1, 2-16:1, 3-18:1, 4-16:1) + 1-acylglycerophosphocholine (18:1) | cytoplasm | - | TAZ1 | -
r_2651: MLCL (2-16:1, 3-18:1, 4-16:1):PC (1-18:1, 2-18:1) acyltransferase, mitochondrial membrane | monolysocardiolipin (2-16:1, 3-18:1, 4-16:1) + phosphatidylcholine (1-18:1, 2-18:1) <-> cardiolipin (1-18:1, 2-16:1, 3-18:1, 4-16:1) + 1-acylglycerophosphocholine (18:1) | cytoplasm | - | TAZ1 | -
r_2731: MLCL (1-16:0, 2-16:1, 4-18:1):PC (1-18:1, 2-18:1) acyltransferase, mitochondrial membrane | monolysocardiolipin (1-16:0, 2-16:1, 4-18:1) + phosphatidylcholine (1-18:1, 2-18:1) <-> 1-acylglycerophosphocholine (18:1) + cardiolipin (1-16:0, 2-16:1, 3-18:1, 4-18:1) | cytoplasm | - | TAZ1 | -
r_2818: lysoPC acyltransferase (1-18:1, 2-16:1), mitochondrial membrane | 1-acylglycerophosphocholine (18:1) + palmitoleoyl-CoA(4-) -> phosphatidylcholine (1-18:1, 2-16:1) + coenzyme A | cytoplasm | - | - | -
r_2819: lysoPC acyltransferase (1-18:1, 2-18:1), mitochondrial membrane | 1-acylglycerophosphocholine (18:1) + oleoyl-CoA -> phosphatidylcholine (1-18:1, 2-18:1) + coenzyme A | cytoplasm | - | - | -
r_2812: lysoPC acyltransferase (1-16:0, 2-16:1), mitochondrial membrane | 1-acylglycerophosphocholine (16:0) + palmitoleoyl-CoA(4-) -> phosphatidylcholine (1-16:0, 2-16:1) + coenzyme A | cytoplasm | - | - | -
r_2813: lysoPC acyltransferase (1-16:0, 2-18:1), mitochondrial membrane | 1-acylglycerophosphocholine (16:0) + oleoyl-CoA -> phosphatidylcholine (1-16:0, 2-18:1) + coenzyme A | cytoplasm | - | - | -
r_2603: CL (1-16:0, 2-16:1, 3-18:0, 4-16:1) phospholipase (3-position), mitochondrial membrane | H2O + cardiolipin (1-16:0, 2-16:1, 3-18:0, 4-16:1) -> H+ + stearate + monolysocardiolipin (1-16:0, 2-16:1, 4-16:1) | cytoplasm | - | CLD1 | -
r_2551: CL synthase (1-16:0, 2-16:1, 3-18:1, 4-16:1), mitochondrial membrane | CDP-diacylglycerol (1-16:0, 2-16:1) + phosphatidylglycerol (1-18:1, 2-16:1) -> 2 H+ + CMP + cardiolipin (1-16:0, 2-16:1, 3-18:1, 4-16:1) | cytoplasm | - | CRD1 | -
r_2587: CL (1-16:0, 2-16:1, 3-18:1, 4-16:1) phospholipase (1-position), mitochondrial membrane | H2O + cardiolipin (1-16:0, 2-16:1, 3-18:1, 4-16:1) -> H+ + palmitate + monolysocardiolipin (2-16:1, 3-18:1, 4-16:1) | cytoplasm | - | CLD1 | -
r_2552: CL synthase (1-16:0, 2-16:1, 3-16:0, 4-18:1), mitochondrial membrane | CDP-diacylglycerol (1-16:0, 2-16:1) + phosphatidylglycerol (1-16:0, 2-18:1) -> 2 H+ + CMP + cardiolipin (1-16:0, 2-16:1, 3-16:0, 4-18:1) | cytoplasm | - | CRD1 | -
r_2588: CL (1-16:0, 2-16:1, 3-16:0, 4-18:1) phospholipase (1-position), mitochondrial membrane | H2O + cardiolipin (1-16:0, 2-16:1, 3-16:0, 4-18:1) -> H+ + palmitate + monolysocardiolipin (2-16:1, 3-16:0, 4-18:1) | cytoplasm | - | CLD1 | -
r_2604: CL (1-16:0, 2-16:1, 3-16:0, 4-18:1) phospholipase (3-position), mitochondrial membrane | H2O + cardiolipin (1-16:0, 2-16:1, 3-16:0, 4-18:1) -> H+ + palmitate + monolysocardiolipin (1-16:0, 2-16:1, 4-18:1) | cytoplasm | - | CLD1 | -
r_2553: CL synthase (1-16:0, 2-16:1, 3-16:1, 4-18:1), mitochondrial membrane | CDP-diacylglycerol (1-16:0, 2-16:1) + phosphatidylglycerol (1-16:1, 2-18:1) -> 2 H+ + CMP + cardiolipin (1-16:0, 2-16:1, 3-16:1, 4-18:1) | cytoplasm | - | CRD1 | -
r_2589: CL (1-16:0, 2-16:1, 3-16:1, 4-18:1) phospholipase (1-position), mitochondrial membrane | H2O + cardiolipin (1-16:0, 2-16:1, 3-16:1, 4-18:1) -> H+ + palmitate + monolysocardiolipin (2-16:1, 3-16:1, 4-18:1) | cytoplasm | - | CLD1 | -
r_2441: CDP-diacylglycerol synthase (1-16:1, 2-16:1), mitochondrial membrane | CTP + H+ + phosphatidate (1-16:1, 2-16:1) <-> diphosphate + CDP-diacylglycerol (1-16:1, 2-16:1) | cytoplasm | - | CDS1 | -
r_2537: phosphatidylglycerolphosphate synthase (1-16:1, 2-16:1), mitochondrial membrane | CDP-diacylglycerol (1-16:1, 2-16:1) + glycerol 3-phosphate -> CMP + 3-(3-sn-phosphatidyl)-sn-glycerol 1-phosphate (1-16:1, 2-16:1) | cytoplasm | - | PGS1 | -
r_2554: CL synthase (1-16:1, 2-16:1, 3-16:0, 4-16:1), mitochondrial membrane | CDP-diacylglycerol (1-16:1, 2-16:1) + phosphatidylglycerol (1-16:0, 2-16:1) -> 2 H+ + CMP + cardiolipin (1-16:1, 2-16:1, 3-16:0, 4-16:1) | cytoplasm | - | CRD1 | -
r_2605: CL (1-16:1, 2-16:1, 3-16:0, 4-16:1) phospholipase (3-position), mitochondrial membrane | H2O + cardiolipin (1-16:1, 2-16:1, 3-16:0, 4-16:1) -> H+ + palmitate + monolysocardiolipin (1-16:1, 2-16:1, 4-16:1) | cytoplasm | - | CLD1 | -
r_2555: CL synthase (1-16:1, 2-16:1, 3-16:1, 4-16:1), mitochondrial membrane | CDP-diacylglycerol (1-16:1, 2-16:1) + phosphatidylglycerol (1-16:1, 2-16:1) -> 2 H+ + CMP + cardiolipin (1-16:1, 2-16:1, 3-16:1, 4-16:1) | cytoplasm | - | CRD1 | -
r_2556: CL synthase (1-16:1, 2-16:1, 3-18:0, 4-16:1), mitochondrial membrane | CDP-diacylglycerol (1-16:1, 2-16:1) + phosphatidylglycerol (1-18:0, 2-16:1) -> 2 H+ + CMP + cardiolipin (1-16:1, 2-16:1, 3-18:0, 4-16:1) | cytoplasm | - | CRD1 | -
r_2606: CL (1-16:1, 2-16:1, 3-18:0, 4-16:1) phospholipase (3-position), mitochondrial membrane | H2O + cardiolipin (1-16:1, 2-16:1, 3-18:0, 4-16:1) -> H+ + stearate + monolysocardiolipin (1-16:1, 2-16:1, 4-16:1) | cytoplasm | - | CLD1 | -
r_2557: CL synthase (1-16:1, 2-16:1, 3-18:1, 4-16:1), mitochondrial membrane | CDP-diacylglycerol (1-16:1, 2-16:1) + phosphatidylglycerol (1-18:1, 2-16:1) -> 2 H+ + CMP + cardiolipin (1-16:1, 2-16:1, 3-18:1, 4-16:1) | cytoplasm | - | CRD1 | -
r_2558: CL synthase (1-16:1, 2-16:1, 3-16:0, 4-18:1), mitochondrial membrane | CDP-diacylglycerol (1-16:1, 2-16:1) + phosphatidylglycerol (1-16:0, 2-18:1) -> 2 H+ + CMP + cardiolipin (1-16:1, 2-16:1, 3-16:0, 4-18:1) | cytoplasm | - | CRD1 | -
r_2607: CL (1-16:1, 2-16:1, 3-16:0, 4-18:1) phospholipase (3-position), mitochondrial membrane | H2O + cardiolipin (1-16:1, 2-16:1, 3-16:0, 4-18:1) -> H+ + palmitate + monolysocardiolipin (1-16:1, 2-16:1, 4-18:1) | cytoplasm | - | CLD1 | -
r_2559: CL synthase (1-16:1, 2-16:1, 3-16:1, 4-18:1), mitochondrial membrane | CDP-diacylglycerol (1-16:1, 2-16:1) + phosphatidylglycerol (1-16:1, 2-18:1) -> 2 H+ + CMP + cardiolipin (1-16:1, 2-16:1, 3-16:1, 4-18:1) | cytoplasm | - | CRD1 | -
r_2442: CDP-diacylglycerol synthase (1-18:0, 2-16:1), mitochondrial membrane | CTP + H+ + phosphatidate (1-18:0, 2-16:1) <-> diphosphate + CDP-diacylglycerol (1-18:0, 2-16:1) | cytoplasm | - | CDS1 | -
r_2538: phosphatidylglycerolphosphate synthase (1-18:0, 2-16:1), mitochondrial membrane | CDP-diacylglycerol (1-18:0, 2-16:1) + glycerol 3-phosphate -> CMP + 3-(3-sn-phosphatidyl)-sn-glycerol 1-phosphate (1-18:0, 2-16:1) | cytoplasm | - | PGS1 | -
r_2544: PGP phosphatase (1-18:0, 2-16:1), mitochondrial membrane | 3-(3-sn-phosphatidyl)-sn-glycerol 1-phosphate (1-18:0, 2-16:1) + H2O -> 2 H+ + phosphate + phosphatidylglycerol (1-18:0, 2-16:1) | cytoplasm | - | GEP4 | -
r_2562: CL synthase (1-18:0, 2-16:1, 3-18:0, 4-16:1), mitochondrial membrane | CDP-diacylglycerol (1-18:0, 2-16:1) + phosphatidylglycerol (1-18:0, 2-16:1) -> 2 H+ + CMP + cardiolipin (1-18:0, 2-16:1, 3-18:0, 4-16:1) | cytoplasm | - | CRD1 | -
r_2592: CL (1-18:0, 2-16:1, 3-18:0, 4-16:1) phospholipase (1-position), mitochondrial membrane | H2O + cardiolipin (1-18:0, 2-16:1, 3-18:0, 4-16:1) -> H+ + monolysocardiolipin (2-16:1, 3-18:0, 4-16:1) + stearate | cytoplasm | - | CLD1 | -
r_2609: CL (1-18:0, 2-16:1, 3-18:0, 4-16:1) phospholipase (3-position), mitochondrial membrane | H2O + cardiolipin (1-18:0, 2-16:1, 3-18:0, 4-16:1) -> H+ + stearate + monolysocardiolipin (1-18:0, 2-16:1, 4-16:1) | cytoplasm | - | CLD1 | -
r_2568: CL synthase (1-18:1, 2-16:1, 3-18:0, 4-16:1), mitochondrial membrane | CDP-diacylglycerol (1-18:1, 2-16:1) + phosphatidylglycerol (1-18:0, 2-16:1) -> 2 H+ + CMP + cardiolipin (1-18:1, 2-16:1, 3-18:0, 4-16:1) | cytoplasm | - | CRD1 | -
r_2574: CL synthase (1-16:0, 2-18:1, 3-18:0, 4-16:1), mitochondrial membrane | CDP-diacylglycerol (1-16:0, 2-18:1) + phosphatidylglycerol (1-18:0, 2-16:1) -> 2 H+ + CMP + cardiolipin (1-16:0, 2-18:1, 3-18:0, 4-16:1) | cytoplasm | - | CRD1 | -
r_2598: CL (1-16:0, 2-18:1, 3-18:0, 4-16:1) phospholipase (1-position), mitochondrial membrane | H2O + cardiolipin (1-16:0, 2-18:1, 3-18:0, 4-16:1) -> H+ + palmitate + monolysocardiolipin (2-18:1, 3-18:0, 4-16:1) | cytoplasm | - | CLD1 | -
r_2615: CL (1-16:0, 2-18:1, 3-18:0, 4-16:1) phospholipase (3-position), mitochondrial membrane | H2O + cardiolipin (1-16:0, 2-18:1, 3-18:0, 4-16:1) -> H+ + stearate + monolysocardiolipin (1-16:0, 2-18:1, 4-16:1) | cytoplasm | - | CLD1 | -
r_2580: CL synthase (1-16:1, 2-18:1, 3-18:0, 4-16:1), mitochondrial membrane | CDP-diacylglycerol (1-16:1, 2-18:1) + phosphatidylglycerol (1-18:0, 2-16:1) -> 2 H+ + CMP + cardiolipin (1-16:1, 2-18:1, 3-18:0, 4-16:1) | cytoplasm | - | CRD1 | -
r_2618: CL (1-16:1, 2-18:1, 3-18:0, 4-16:1) phospholipase (3-position), mitochondrial membrane | H2O + cardiolipin (1-16:1, 2-18:1, 3-18:0, 4-16:1) -> H+ + stearate + monolysocardiolipin (1-16:1, 2-18:1, 4-16:1) | cytoplasm | - | CLD1 | -
r_3100: PG phospholipase C (1-18:0, 2-16:1), mitochondrial membrane | H2O + phosphatidylglycerol (1-18:0, 2-16:1) -> 2 H+ + glycerol 3-phosphate + diglyceride (1-18:0, 2-16:1) | cytoplasm | - | PGC1 | -
r_2539: phosphatidylglycerolphosphate synthase (1-18:1, 2-16:1), mitochondrial membrane | CDP-diacylglycerol (1-18:1, 2-16:1) + glycerol 3-phosphate -> CMP + 3-(3-sn-phosphatidyl)-sn-glycerol 1-phosphate (1-18:1, 2-16:1) | cytoplasm | - | PGS1 | -
r_2540: phosphatidylglycerolphosphate synthase (1-16:0, 2-18:1), mitochondrial membrane | CDP-diacylglycerol (1-16:0, 2-18:1) + glycerol 3-phosphate -> CMP + 3-(3-sn-phosphatidyl)-sn-glycerol 1-phosphate (1-16:0, 2-18:1) | cytoplasm | - | PGS1 | -
r_2546: PGP phosphatase (1-16:0, 2-18:1), mitochondrial membrane | 3-(3-sn-phosphatidyl)-sn-glycerol 1-phosphate (1-16:0, 2-18:1) + H2O -> 2 H+ + phosphate + phosphatidylglycerol (1-16:0, 2-18:1) | cytoplasm | - | GEP4 | -
r_2564: CL synthase (1-18:0, 2-16:1, 3-16:0, 4-18:1), mitochondrial membrane | CDP-diacylglycerol (1-18:0, 2-16:1) + phosphatidylglycerol (1-16:0, 2-18:1) -> 2 H+ + CMP + cardiolipin (1-18:0, 2-16:1, 3-16:0, 4-18:1) | cytoplasm | - | CRD1 | -
r_2594: CL (1-18:0, 2-16:1, 3-16:0, 4-18:1) phospholipase (1-position), mitochondrial membrane | H2O + cardiolipin (1-18:0, 2-16:1, 3-16:0, 4-18:1) -> H+ + monolysocardiolipin (2-16:1, 3-16:0, 4-18:1) + stearate | cytoplasm | - | CLD1 | -
r_2610: CL (1-18:0, 2-16:1, 3-16:0, 4-18:1) phospholipase (3-position), mitochondrial membrane | H2O + cardiolipin (1-18:0, 2-16:1, 3-16:0, 4-18:1) -> H+ + palmitate + monolysocardiolipin (1-18:0, 2-16:1, 4-18:1) | cytoplasm | - | CLD1 | -
r_2570: CL synthase (1-18:1, 2-16:1, 3-16:0, 4-18:1), mitochondrial membrane | CDP-diacylglycerol (1-18:1, 2-16:1) + phosphatidylglycerol (1-16:0, 2-18:1) -> 2 H+ + CMP + cardiolipin (1-18:1, 2-16:1, 3-16:0, 4-18:1) | cytoplasm | - | CRD1 | -
r_2613: CL (1-18:1, 2-16:1, 3-16:0, 4-18:1) phospholipase (3-position), mitochondrial membrane | H2O + cardiolipin (1-18:1, 2-16:1, 3-16:0, 4-18:1) -> H+ + palmitate + monolysocardiolipin (1-18:1, 2-16:1, 4-18:1) | cytoplasm | - | CLD1 | -
r_2774: MLCL (1-18:1, 2-16:1, 4-18:1):PC (1-18:0, 2-16:1) acyltransferase, mitochondrial membrane | monolysocardiolipin (1-18:1, 2-16:1, 4-18:1) + phosphatidylcholine (1-18:0, 2-16:1) <-> cardiolipin (1-18:1, 2-16:1, 3-16:1, 4-18:1) + 1-acylglycerophosphocholine (18:0) | cytoplasm | - | TAZ1 | -
r_2816: lysoPC acyltransferase (1-18:0, 2-16:1), mitochondrial membrane | 1-acylglycerophosphocholine (18:0) + palmitoleoyl-CoA(4-) -> phosphatidylcholine (1-18:0, 2-16:1) + coenzyme A | cytoplasm | - | - | -
r_2817: lysoPC acyltransferase (1-18:0, 2-18:1), mitochondrial membrane | 1-acylglycerophosphocholine (18:0) + oleoyl-CoA -> phosphatidylcholine (1-18:0, 2-18:1) + coenzyme A | cytoplasm | - | - | -
r_2576: CL synthase (1-16:0, 2-18:1, 3-16:0, 4-18:1), mitochondrial membrane | CDP-diacylglycerol (1-16:0, 2-18:1) + phosphatidylglycerol (1-16:0, 2-18:1) -> 2 H+ + CMP + cardiolipin (1-16:0, 2-18:1, 3-16:0, 4-18:1) | cytoplasm | - | CRD1 | -
r_2600: CL (1-16:0, 2-18:1, 3-16:0, 4-18:1) phospholipase (1-position), mitochondrial membrane | H2O + cardiolipin (1-16:0, 2-18:1, 3-16:0, 4-18:1) -> H+ + palmitate + monolysocardiolipin (2-18:1, 3-16:0, 4-18:1) | cytoplasm | - | CLD1 | -
r_2616: CL (1-16:0, 2-18:1, 3-16:0, 4-18:1) phospholipase (3-position), mitochondrial membrane | H2O + cardiolipin (1-16:0, 2-18:1, 3-16:0, 4-18:1) -> H+ + palmitate + monolysocardiolipin (1-16:0, 2-18:1, 4-18:1) | cytoplasm | - | CLD1 | -
r_2582: CL synthase (1-16:1, 2-18:1, 3-16:0, 4-18:1), mitochondrial membrane | CDP-diacylglycerol (1-16:1, 2-18:1) + phosphatidylglycerol (1-16:0, 2-18:1) -> 2 H+ + CMP + cardiolipin (1-16:1, 2-18:1, 3-16:0, 4-18:1) | cytoplasm | - | CRD1 | -
r_2619: CL (1-16:1, 2-18:1, 3-16:0, 4-18:1) phospholipase (3-position), mitochondrial membrane | H2O + cardiolipin (1-16:1, 2-18:1, 3-16:0, 4-18:1) -> H+ + palmitate + monolysocardiolipin (1-16:1, 2-18:1, 4-18:1) | cytoplasm | - | CLD1 | -
r_3102: PG phospholipase C (1-16:0, 2-18:1), mitochondrial membrane | H2O + phosphatidylglycerol (1-16:0, 2-18:1) -> 2 H+ + glycerol 3-phosphate + diglyceride (1-16:0, 2-18:1) | cytoplasm | - | PGC1 | -
r_2541: phosphatidylglycerolphosphate synthase (1-16:1, 2-18:1), mitochondrial membrane | CDP-diacylglycerol (1-16:1, 2-18:1) + glycerol 3-phosphate -> CMP + 3-(3-sn-phosphatidyl)-sn-glycerol 1-phosphate (1-16:1, 2-18:1) | cytoplasm | - | PGS1 | -
r_2560: CL synthase (1-18:0, 2-16:1, 3-16:0, 4-16:1), mitochondrial membrane | CDP-diacylglycerol (1-18:0, 2-16:1) + phosphatidylglycerol (1-16:0, 2-16:1) -> 2 H+ + CMP + cardiolipin (1-18:0, 2-16:1, 3-16:0, 4-16:1) | cytoplasm | - | CRD1 | -
r_2590: CL (1-18:0, 2-16:1, 3-16:0, 4-16:1) phospholipase (1-position), mitochondrial membrane | H2O + cardiolipin (1-18:0, 2-16:1, 3-16:0, 4-16:1) -> H+ + monolysocardiolipin (2-16:1, 3-16:0, 4-16:1) + stearate | cytoplasm | - | CLD1 | -
r_2608: CL (1-18:0, 2-16:1, 3-16:0, 4-16:1) phospholipase (3-position), mitochondrial membrane | H2O + cardiolipin (1-18:0, 2-16:1, 3-16:0, 4-16:1) -> H+ + palmitate + monolysocardiolipin (1-18:0, 2-16:1, 4-16:1) | cytoplasm | - | CLD1 | -
r_2561: CL synthase (1-18:0, 2-16:1, 3-16:1, 4-16:1), mitochondrial membrane | CDP-diacylglycerol (1-18:0, 2-16:1) + phosphatidylglycerol (1-16:1, 2-16:1) -> 2 H+ + CMP + cardiolipin (1-18:0, 2-16:1, 3-16:1, 4-16:1) | cytoplasm | - | CRD1 | -
r_2591: CL (1-18:0, 2-16:1, 3-16:1, 4-16:1) phospholipase (1-position), mitochondrial membrane | H2O + cardiolipin (1-18:0, 2-16:1, 3-16:1, 4-16:1) -> H+ + monolysocardiolipin (2-16:1, 3-16:1, 4-16:1) + stearate | cytoplasm | - | CLD1 | -
r_2563: CL synthase (1-18:0, 2-16:1, 3-18:1, 4-16:1), mitochondrial membrane | CDP-diacylglycerol (1-18:0, 2-16:1) + phosphatidylglycerol (1-18:1, 2-16:1) -> 2 H+ + CMP + cardiolipin (1-18:0, 2-16:1, 3-18:1, 4-16:1) | cytoplasm | - | CRD1 | -
r_2593: CL (1-18:0, 2-16:1, 3-18:1, 4-16:1) phospholipase (1-position), mitochondrial membrane | H2O + cardiolipin (1-18:0, 2-16:1, 3-18:1, 4-16:1) -> H+ + monolysocardiolipin (2-16:1, 3-18:1, 4-16:1) + stearate | cytoplasm | - | CLD1 | -